Nucleotide Salvage Pathway in Escherichia coli str. K-12 substr. MG1655
Subsystem of glycaerobicNH4 (SBRG/MetPath), a genome-scale metabolic model of Escherichia coli str. K-12 substr. MG1655. It holds 140 reactions and 78 genes.

1. 2',3'-cyclic-nucleotide phosphodiesterase (UMP) (periplasm) (23PDE2pp), EC 3.1.4.16
   2',3'-Cyclic UMP + H2O → 3'-UMP + H+  (periplasm)
   Genes: cpdB [b4213]

2. 3'-nucleotidase (UMP) (periplasm) (3NTD2pp), EC 3.1.3.6
   3'-UMP + H2O → Phosphate + Uridine  (periplasm)
   Genes: cpdB [b4213]

3. 2',3'-cyclic-nucleotide phosphodiesterase (CMP) (periplasm) (23PDE4pp), EC 3.1.4.16
   2',3'-Cyclic CMP + H2O → 3'-cmp + H+  (periplasm)
   Genes: cpdB [b4213]

4. 3'-nucleotidase (CMP) (periplasm) (3NTD4pp), EC 3.1.3.6
   3'-cmp + H2O → Cytidine + Phosphate  (periplasm)
   Genes: cpdB [b4213]

5. 2',3'-cyclic-nucleotide phosphodiesterase (AMP) (periplasm) (23PDE7pp), EC 3.1.4.16
   2',3'-Cyclic AMP + H2O → 3'-AMP + H+  (periplasm)
   Genes: cpdB [b4213]

6. 3'-nucleotidase (AMP) (periplasm) (3NTD7pp), EC 3.1.3.6
   3'-AMP + H2O → Adenosine + Phosphate  (periplasm)
   Genes: cpdB [b4213]

7. 2',3'-cyclic-nucleotide phosphodiesterase (GMP) (periplasm) (23PDE9pp), EC 3.1.4.16
   2',3'-Cyclic GMP + H2O → 3'-GMP + H+  (periplasm)
   Genes: cpdB [b4213]

8. 3'-nucleotidase (GMP) (periplasm) (3NTD9pp), EC 3.1.3.6
   3'-GMP + H2O → Guanosine + Phosphate  (periplasm)
   Genes: cpdB [b4213]

9. Adenylate kinase (ADK1), EC 2.7.4.3
   AMP + ATP ⇌ 2 ADP  (cytosol)
   Genes: adk [b0474]

10. Adentylate kinase (GTP) (ADK3), EC 2.7.4.10, 2.7.4.4
   AMP + GTP ⇌ ADP + GDP  (cytosol)
   Genes: adk [b0474]

11. Adenylate cyclase (ADNCYC), EC 4.6.1.1
   ATP → CAMP + Diphosphate  (cytosol)
   Genes: cyaA [b3806]

12. 3',5'-cyclic-nucleotide phosphodiesterase (PDE1), EC 3.1.4.17, 3.1.4.53
   CAMP + H2O → AMP + H+  (cytosol)
   Genes: dosP [b1489]

13. ADPribose diphosphatase (ADPRDP), EC 3.6.1.13
   ADPribose + H2O → AMP + 2 H+ + Alpha-D-Ribose 5-phosphate  (cytosol)
   Genes: nudE [b3397] or nudF [b3034]

14. AMP nucleosidase (AMPN), EC 3.2.2.4
   AMP + H2O → Adenine + Alpha-D-Ribose 5-phosphate  (cytosol)
   Genes: amn [b1982]

15. Adenine deaminase (ADD), EC 3.5.4.2
   Adenine + H+ + H2O → Hypoxanthine + Ammonium  (cytosol)
   Genes: adeD [b3665]

16. Hypoxanthine dehydrogenase (HXAND), EC 1.17.1.4
   H2O + Hypoxanthine + Nicotinamide adenine dinucleotide → H+ + Nicotinamide adenine dinucleotide - reduced + Xanthine  (cytosol)
   Genes: xdhA [b2866] and xdhB [b2867] and xdhC [b2868]

17. Purine-nucleoside phosphorylase (Xanthosine) (PUNP7), EC 2.4.2.-, 2.4.2.1
   Phosphate + Xanthosine ⇌ Alpha-D-Ribose 1-phosphate + Xanthine  (cytosol)
   Genes: xapA [b2407]

18. Purine-nucleoside phosphorylase (Adenosine) (PUNP1), EC 2.4.2.1
   Adenosine + Phosphate ⇌ Adenine + Alpha-D-Ribose 1-phosphate  (cytosol)
   Genes: deoD [b4384]

19. Adenine phosphoribosyltransferase (ADPT), EC 2.4.2.7, 2.4.2.8
   Adenine + 5-Phospho-alpha-D-ribose 1-diphosphate → AMP + Diphosphate  (cytosol)
   Genes: apt [b0469]

20. Purine-nucleoside phosphorylase (Deoxyadenosine) (PUNP2), EC 2.4.2.1
   Deoxyadenosine + Phosphate ⇌ 2-Deoxy-D-ribose 1-phosphate + Adenine  (cytosol)
   Genes: deoD [b4384]

21. Deoxyuridine phosphorylase (DURIPP), EC 2.4.2.1, 2.4.2.2, 2.4.2.3
   Deoxyuridine + Phosphate ⇌ 2-Deoxy-D-ribose 1-phosphate + Uracil  (cytosol)
   Genes: deoA [b4382] or deoD [b4384]

22. Purine-nucleoside phosphorylase (Deoxyguanosine) (PUNP4), EC 2.4.2.1, 2.4.2.4
   Deoxyguanosine + Phosphate ⇌ 2-Deoxy-D-ribose 1-phosphate + Guanine  (cytosol)
   Genes: xapA [b2407] or deoD [b4384]

23. Purine-nucleoside phosphorylase (Deoxyinosine) (PUNP6), EC 2.4.2.1, 2.4.2.4
   Deoxyinosine + Phosphate ⇌ 2-Deoxy-D-ribose 1-phosphate + Hypoxanthine  (cytosol)
   Genes: xapA [b2407] or deoD [b4384]

24. Thymidine phosphorylase (TMDPP), EC 2.4.2.2, 2.4.2.4
   Phosphate + Thymidine ⇌ 2-Deoxy-D-ribose 1-phosphate + Thymine  (cytosol)
   Genes: deoA [b4382]

25. Hypoxanthine phosphoribosyltransferase (Hypoxanthine) (HXPRT), EC 2.4.2.8
   Hypoxanthine + 5-Phospho-alpha-D-ribose 1-diphosphate → IMP + Diphosphate  (cytosol)
   Genes: gpt [b0238] or hpt [b0125]

26. 5'-nucleotidase (IMP) (NTD11), EC 3.1.3.5, 3.1.3.99
   H2O + IMP → Inosine + Phosphate  (cytosol)
   Genes: umpG [b2744]

27. Inosine hydrolase (INSH), EC 3.2.2.1, 3.2.2.2, 3.2.2.8
   H2O + Inosine → Hypoxanthine + D-Ribose  (cytosol)
   Genes: rihC [b0030]

28. Purine-nucleoside phosphorylase (Inosine) (PUNP5), EC 2.4.2.1, 2.4.2.15
   Inosine + Phosphate ⇌ Hypoxanthine + Alpha-D-Ribose 1-phosphate  (cytosol)
   Genes: xapA [b2407] or deoD [b4384]

29. Purine-nucleoside phosphorylase (Guanosine) (PUNP3), EC 2.4.2.1, 2.4.2.15
   Guanosine + Phosphate ⇌ Guanine + Alpha-D-Ribose 1-phosphate  (cytosol)
   Genes: xapA [b2407] or deoD [b4384]

30. Guanine deaminase (GUAD), EC 3.5.4.3
   Guanine + H+ + H2O → Ammonium + Xanthine  (cytosol)
   Genes: guaD [b2883]

31. Xanthine dehydrogenase (XAND), EC 1.17.1.4
   H2O + Nicotinamide adenine dinucleotide + Xanthine → H+ + Nicotinamide adenine dinucleotide - reduced + Urate  (cytosol)
   Genes: xdhA [b2866] and xdhB [b2867] and xdhC [b2868]

32. Xanthine phosphoribosyltransferase (XPPT), EC 2.4.2.22, 2.4.2.8
   5-Phospho-alpha-D-ribose 1-diphosphate + Xanthine → Diphosphate + Xanthosine 5'-phosphate  (cytosol)
   Genes: gpt [b0238]

33. 5'-nucleotidase (XMP) (NTD10), EC 3.1.3.5
   H2O + Xanthosine 5'-phosphate → Phosphate + Xanthosine  (cytosol)
   Genes: umpG [b2744]

34. Xanthosine hydrolase (XTSNH), EC 3.2.2.1
   H2O + Xanthosine → D-Ribose + Xanthine  (cytosol)
   Genes: rihC [b0030]

35. Guanine phosphoribosyltransferase (GUAPRT), EC 2.4.2.22, 2.4.2.7, 2.4.2.8
   Guanine + 5-Phospho-alpha-D-ribose 1-diphosphate → GMP + Diphosphate  (cytosol)
   Genes: gpt [b0238] or hpt [b0125]

36. Guanylate kinase (GMP:ATP) (GK1), EC 2.7.4.8
   ATP + GMP ⇌ ADP + GDP  (cytosol)
   Genes: gmk [b3648]

37. 5'-nucleotidase (GMP) (NTD9), EC 3.1.3.5
   GMP + H2O → Guanosine + Phosphate  (cytosol)
   Genes: umpG [b2744]

38. Guanosine kinase (GSNK), EC 2.7.1.73
   ATP + Guanosine → ADP + GMP + H+  (cytosol)
   Genes: gsk [b0477]

39. Pyrimidine-nucleoside phosphorylase (uracil) (PYNP2r), EC 2.4.2.2, 2.4.2.3
   Phosphate + Uridine ⇌ Alpha-D-Ribose 1-phosphate + Uracil  (cytosol)
   Genes: udp [b3831]

40. Dihydrouracil dehydrogenase (NAD) (DURADx), EC 1.3.1.1
   5,6-dihydrouracil + Nicotinamide adenine dinucleotide ⇌ H+ + Nicotinamide adenine dinucleotide - reduced + Uracil  (cytosol)
   Genes: preA [b2147] and preT [b2146]

41. Pyrimidine oxygenase (PYROX)
   H+ + Nicotinamide adenine dinucleotide - reduced + O2 + Uracil → Nicotinamide adenine dinucleotide + Ureidoacrylate peracid  (cytosol)
   Genes: rutA [b1012] and rutF [b1007]

42. Peroxyureidoacrylate hydrolase (URACPAH), EC 3.5.1.110
   H2O + Ureidoacrylate peracid → Carbamate + H+ + Peroxyaminoacrylate  (cytosol)
   Genes: rutB [b1011]

43. Carbamate deaminase (CBMD), EC 3.5.1.110, 4.2.1.104
   Carbamate + 2 H+ → CO2 + Ammonium  (cytosol)
   Genes: none (spontaneous)

44. Peroxyaminoacrylate reductase (POAACR)
   Nicotinamide adenine dinucleotide - reduced + Peroxyaminoacrylate → 3-Aminoacrylate + H2O + Nicotinamide adenine dinucleotide  (cytosol)
   Genes: rutC [b1010]

45. 3-aminoacrylate hydrolase (3AMACHYD), EC 3.5.1.-
   3-Aminoacrylate + H+ + H2O → Malonate semialdehyde + Ammonium  (cytosol)
   Genes: rutD [b1009]

46. Malonic semialdehyde reductase (MSAR), EC 1.1.1.-, 1.1.1.298
   H+ + Malonate semialdehyde + Nicotinamide adenine dinucleotide phosphate - reduced → 3-Hydroxypropanoate + Nicotinamide adenine dinucleotide phosphate  (cytosol)
   Genes: rutE [b1008] or ydfG [b1539]

47. Uracil phosphoribosyltransferase (UPPRT), EC 2.4.2.9
   5-Phospho-alpha-D-ribose 1-diphosphate + Uracil → Diphosphate + UMP  (cytosol)
   Genes: upp [b2498]

48. 5'-nucleotidase (UMP) (NTD2), EC 3.1.3.5
   H2O + UMP → Phosphate + Uridine  (cytosol)
   Genes: umpG [b2744] or yjjG [b4374]

49. Uridine kinase (GTP:Uridine) (URIK2), EC 2.7.1.48
   GTP + Uridine → GDP + H+ + UMP  (cytosol)
   Genes: udk [b2066]

50. UMP kinase (UMPK), EC 2.7.4.14, 2.7.4.22, 2.7.4.4
   ATP + UMP ⇌ ADP + UDP  (cytosol)
   Genes: cmk [b0910] or pyrH [b0171]

51. Insosine kinase (INSK), EC 2.7.1.73
   ATP + Inosine → ADP + H+ + IMP  (cytosol)
   Genes: gsk [b0477]

52. Ap4A synthetase (AP4AS), EC 2.7.7
   2 ATP + H+ → P1,P4-Bis(5'-adenosyl) tetraphosphate + Diphosphate  (cytosol)
   Genes: lysU [b4129]

53. Ap4A hydrolase (AP4AH), EC 3.6.1.41
   P1,P4-Bis(5'-adenosyl) tetraphosphate + H2O → 2 ADP + 2 H+  (cytosol)
   Genes: apaH [b0049]

54. Ap5A hydrolase (AP5AH), EC 3.6.1.61
   P1,P5-Bis(5'-adenosyl) pentaphosphate + H2O → ADP + ATP + 2 H+  (cytosol)
   Genes: apaH [b0049]

55. ATP amine hydrolysis (spontaneous) (ATPHs), EC 3.5.4.17, 3.5.4.18
   ATP + H+ + H2O → ITP + Ammonium  (cytosol)
   Genes: none (spontaneous)

56. Adentylate kinase (ITP) (ADK4)
   AMP + ITP ⇌ ADP + IDP  (cytosol)
   Genes: adk [b0474]

57. Nucleoside-triphosphatase (ITP) (NTP10), EC 3.6.1, 3.6.1.5
   H2O + ITP → H+ + IDP + Phosphate  (cytosol)
   Genes: rsgA [b4161] or yjjX [b4394]

58. Nucleoside triphosphate pyrophosphorylase (itp) (NTPP9), EC 3.6.1.-, 3.6.1.8, 3.6.1.9
   H2O + ITP → H+ + IMP + Diphosphate  (cytosol)
   Genes: rdgB [b2954]

59. CMP nucleosidase (CMPN), EC 3.2.2.10
   CMP + H2O → Cytosine + Alpha-D-Ribose 5-phosphate  (cytosol)

60. Cytosine deaminase (CSND), EC 3.5.4.1
   Cytosine + H+ + H2O → Ammonium + Uracil  (cytosol)
   Genes: codA [b0337]

61. Cytidylate kinase (CMP) (CYTK1), EC 2.7.4.14, 2.7.4.25
   ATP + CMP ⇌ ADP + CDP  (cytosol)
   Genes: cmk [b0910]

62. Nucleoside-diphosphate kinase (ATP:CDP) (NDPK3), EC 2.7.4.6
   ATP + CDP ⇌ ADP + CTP  (cytosol)
   Genes: ndk [b2518] or adk [b0474]

63. Nucleoside-triphosphatase (CTP) (NTP5), EC 3.6.1.15, 3.6.1.5
   CTP + H2O → CDP + H+ + Phosphate  (cytosol)
   Genes: rsgA [b4161]

64. Ribonucleoside-diphosphate reductase (CDP) (RNDR3), EC 1.17.4.1
   CDP + Reduced thioredoxin → DCDP + H2O + Oxidized thioredoxin  (cytosol)
   Genes: ((nrdA [b2234] and nrdB [b2235]) and trxA [b3781]) or ((nrdA [b2234] and nrdB [b2235]) and trxC [b2582])

65. Cytidylate kinase (dCMP) (CYTK2), EC 2.7.4.13, 2.7.4.14, 2.7.4.25
   ATP + DCMP ⇌ ADP + DCDP  (cytosol)
   Genes: cmk [b0910]

66. Nucleoside-diphosphate kinase (ATP:dCDP) (NDPK7), EC 2.7.4.6
   ATP + DCDP ⇌ ADP + DCTP  (cytosol)
   Genes: adk [b0474] or ndk [b2518]

67. DCTP deaminase (DCTPD), EC 3.5.4.13
   DCTP + H+ + H2O → DUTP + Ammonium  (cytosol)
   Genes: dcd [b2065]

68. DUTP diphosphatase (DUTPDP), EC 3.6.1.-, 3.6.1.23, 3.6.1.9
   DUTP + H2O → DUMP + H+ + Diphosphate  (cytosol)
   Genes: dut [b3640] or nudI [b2251]

69. 5'-nucleotidase (dUMP) (NTD1), EC 3.1.3.5, 3.1.3.89
   DUMP + H2O → Deoxyuridine + Phosphate  (cytosol)
   Genes: yfbR [b2291] or umpG [b2744] or yjjG [b4374]

70. Deoxyuridine kinase (ATP:Deoxyuridine) (DURIK1), EC 2.7.1.145, 2.7.1.21
   ATP + Deoxyuridine → ADP + DUMP + H+  (cytosol)
   Genes: tdk [b1238]

71. Thymidylate synthase (TMDS), EC 2.1.1.45
   DUMP + 5,10-Methylenetetrahydrofolate → 7,8-Dihydrofolate + DTMP  (cytosol)
   Genes: thyA [b2827]

72. DTMP kinase (DTMPK), EC 2.7.4.12, 2.7.4.13, 2.7.4.9
   ATP + DTMP ⇌ ADP + DTDP  (cytosol)
   Genes: tmk [b1098]

73. Nucleoside-diphosphate kinase (ATP:dTDP) (NDPK4), EC 2.7.4.6
   ATP + DTDP ⇌ ADP + DTTP  (cytosol)
   Genes: adk [b0474] or ndk [b2518]

74. Nucleoside triphosphate pyrophosphorylase (dttp) (NTPP7), EC 3.6.1.19, 3.6.1.9
   DTTP + H2O → DTMP + H+ + Diphosphate  (cytosol)
   Genes: mazG [b2781] or nudI [b2251]

75. 5'-nucleotidase (dTMP) (NTD5), EC 3.1.3.35, 3.1.3.5, 3.1.3.89
   DTMP + H2O → Phosphate + Thymidine  (cytosol)
   Genes: yfbR [b2291] or umpG [b2744] or yjjG [b4374]

76. Thymidine kinase (ATP:thymidine) (TMDK1), EC 2.7.1.145, 2.7.1.21
   ATP + Thymidine → ADP + DTMP + H+  (cytosol)
   Genes: tdk [b1238]

77. Nucleoside-diphosphate kinase (ATP:dUDP) (NDPK6), EC 2.7.4.6
   ATP + DUDP ⇌ ADP + DUTP  (cytosol)
   Genes: ndk [b2518] or adk [b0474]

78. Nucleoside triphosphate pyrophosphorylase (dctp) (NTPP3), EC 3.6.1.12, 3.6.1.65, 3.6.1.9
   DCTP + H2O → DCMP + H+ + Diphosphate  (cytosol)
   Genes: mazG [b2781] or nudI [b2251] or nudG [b1759]

79. 5'-nucleotidase (dCMP) (NTD3), EC 3.1.3.5, 3.1.3.89
   DCMP + H2O → Deoxycytidine + Phosphate  (cytosol)
   Genes: umpG [b2744] or yfbR [b2291]

80. Deoxycytidine deaminase (DCYTD), EC 3.5.4.5
   Deoxycytidine + H+ + H2O → Deoxyuridine + Ammonium  (cytosol)
   Genes: cdd [b2143]

81. Ribonucleoside-diphosphate reductase (CDP) (glutaredoxin) (RNDR3b)
   CDP + Glutaredoxin (reduced) → DCDP + Glutaredoxin (oxidized) + H2O  (cytosol)
   Genes: (grxA [b0849] and (nrdE [b2675] and nrdF [b2676])) or (grxC [b3610] and (nrdE [b2675] and nrdF [b2676])) or (grxD [b1654] and (nrdE [b2675] and nrdF [b2676])) or (grxB [b1064] and (nrdE [b2675] and nrdF [b2676]))

82. Nucleoside triphosphate pyrophosphorylase (ctp) (NTPP4), EC 3.6.1.65, 3.6.1.8, 3.6.1.9
   CTP + H2O → CMP + H+ + Diphosphate  (cytosol)
   Genes: nudG [b1759] or mazG [b2781]

83. Ribonucleoside-triphosphate reductase (CTP) (flavodoxin) (RNTR3c2)
   CTP + 2 Flavodoxin reduced + 2 H+ → DCTP + 2 Flavodoxin semi oxidized + H2O  (cytosol)
   Genes: (fldA [b0684] and fpr [b3924] and nrdD [b4238] and nrdG [b4237]) or (fldB [b2895] and fpr [b3924] and nrdD [b4238] and nrdG [b4237]) or (fldA [b0684] and nrdD [b4238]) or (fldB [b2895] and nrdD [b4238])

84. Gp4G hydrolase (GP4GH)
   P1,P4-Bis(5'-guanosyl) tetraphosphate + H2O → 2 GDP + 2 H+  (cytosol)
   Genes: apaH [b0049]

85. GTP amine hydrolysis (spontaneous) (GTPHs)
   GTP + H+ + H2O → Ammonium + XTP  (cytosol)
   Genes: none (spontaneous)

86. Nucleoside-triphosphatase (XTP) (NTP12), EC 3.6.1
   H2O + XTP → H+ + Phosphate + XDP  (cytosol)
   Genes: yjjX [b4394]

87. Nucleoside triphosphate pyrophosphorylase (xtp) (NTPP11), EC 3.6.1.-, 3.6.1.66
   H2O + XTP → H+ + Diphosphate + Xanthosine 5'-phosphate  (cytosol)
   Genes: rdgB [b2954]

88. Guanylate cyclase (GUACYC), EC 4.6.1.1, 4.6.1.2
   GTP → 3',5'-Cyclic GMP + Diphosphate  (cytosol)

89. 3',5'-cyclic-nucleotide phosphodiesterase (PDE4), EC 3.1.4.17, 3.1.4.35
   3',5'-Cyclic GMP + H2O → GMP + H+  (cytosol)
   Genes: dosP [b1489]

90. Nucleoside-diphosphate kinase (ATP:GDP) (NDPK1), EC 2.7.4.6
   ATP + GDP ⇌ ADP + GTP  (cytosol)
   Genes: adk [b0474] or ndk [b2518]

91. Nucleoside-diphosphate kinase (ATP:UDP) (NDPK2), EC 2.7.4.6
   ATP + UDP ⇌ ADP + UTP  (cytosol)
   Genes: adk [b0474] or ndk [b2518]

92. Nucleoside triphosphate pyrophosphorylase (utp) (NTPP8), EC 3.6.1.8, 3.6.1.9
   H2O + UTP → H+ + Diphosphate + UMP  (cytosol)
   Genes: mazG [b2781]

93. Ribonucleoside-triphosphate reductase (UTP) (flavodoxin) (RNTR4c2)
   2 Flavodoxin reduced + 2 H+ + UTP → DUTP + 2 Flavodoxin semi oxidized + H2O  (cytosol)
   Genes: (fldA [b0684] and fpr [b3924] and nrdD [b4238] and nrdG [b4237]) or (fldB [b2895] and fpr [b3924] and nrdD [b4238] and nrdG [b4237]) or (fldA [b0684] and nrdD [b4238]) or (fldB [b2895] and nrdD [b4238])

94. Nicotinate-nucleotide adenylyltransferase (NNATr), EC 2.7.7.1, 2.7.7.18
   ATP + H+ + Nicotinate D-ribonucleotide ⇌ Deamino-NAD+ + Diphosphate  (cytosol)
   Genes: nadD [b0639]

95. 5'-nucleotidase (XMP) (NTD10pp), EC 3.1.3.5
   H2O + Xanthosine 5'-phosphate → Phosphate + Xanthosine  (periplasm)
   Genes: ushA [b0480] or aphA [b4055]

96. 5'-nucleotidase (IMP) (NTD11pp), EC 3.1.3.5, 3.1.3.99
   H2O + IMP → Inosine + Phosphate  (periplasm)
   Genes: ushA [b0480] or aphA [b4055]

97. 5'-nucleotidase (dIMP) (periplasm) (NTD12pp)
   DIMP + H2O → Deoxyinosine + Phosphate  (periplasm)
   Genes: ushA [b0480] or aphA [b4055]

98. 5'-nucleotidase (dUMP) (NTD1pp), EC 3.1.3.5, 3.1.3.89
   DUMP + H2O → Deoxyuridine + Phosphate  (periplasm)
   Genes: ushA [b0480] or aphA [b4055]

99. 5'-nucleotidase (UMP) (NTD2pp), EC 3.1.3.5
   H2O + UMP → Phosphate + Uridine  (periplasm)
   Genes: ushA [b0480] or aphA [b4055]

100. 5'-nucleotidase (dCMP) (NTD3pp), EC 3.1.3.5, 3.1.3.89
   DCMP + H2O → Deoxycytidine + Phosphate  (periplasm)
   Genes: ushA [b0480] or aphA [b4055]

101. 5'-nucleotidase (CMP) (NTD4), EC 3.1.3.5, 3.1.3.91
   CMP + H2O → Cytidine + Phosphate  (cytosol)
   Genes: umpG [b2744]

102. Cytidine deaminase (CYTD), EC 3.5.4.5
   Cytidine + H+ + H2O → Ammonium + Uridine  (cytosol)
   Genes: cdd [b2143]

103. Cytidine kinase (GTP) (CYTDK2), EC 2.7.1.213, 2.7.1.48
   Cytidine + GTP → CMP + GDP + H+  (cytosol)
   Genes: udk [b2066]

104. 5'-nucleotidase (CMP) (NTD4pp), EC 3.1.3.5, 3.1.3.91
   CMP + H2O → Cytidine + Phosphate  (periplasm)
   Genes: ushA [b0480] or aphA [b4055]

105. 5'-nucleotidase (dTMP) (NTD5pp), EC 3.1.3.35, 3.1.3.5, 3.1.3.89
   DTMP + H2O → Phosphate + Thymidine  (periplasm)
   Genes: ushA [b0480] or aphA [b4055]

106. 5'-nucleotidase (dAMP) (NTD6pp), EC 3.1.3.5, 3.1.3.89
   DAMP + H2O → Deoxyadenosine + Phosphate  (periplasm)
   Genes: ushA [b0480] or aphA [b4055]

107. 5'-nucleotidase (AMP) (NTD7), EC 3.1.3.5
   AMP + H2O → Adenosine + Phosphate  (cytosol)
   Genes: umpG [b2744]

108. Adenosine deaminase (ADA), EC 3.5.4.4
   Adenosine + H+ + H2O → Inosine + Ammonium  (cytosol)
   Genes: add [b1623]

109. Adenosine kinase (ADNK1), EC 2.7.1.20, 2.7.1.74
   Adenosine + ATP → ADP + AMP + H+  (cytosol)
   Genes: adk [b0474]

110. 5'-nucleotidase (AMP) (NTD7pp), EC 3.1.3.5
   AMP + H2O → Adenosine + Phosphate  (periplasm)
   Genes: ushA [b0480] or aphA [b4055]

111. 5'-nucleotidase (dGMP) (NTD8pp), EC 3.1.3.5, 3.1.3.89
   DGMP + H2O → Deoxyguanosine + Phosphate  (periplasm)
   Genes: ushA [b0480] or aphA [b4055]

112. 5'-nucleotidase (GMP) (NTD9pp), EC 3.1.3.5
   GMP + H2O → Guanosine + Phosphate  (periplasm)
   Genes: ushA [b0480] or aphA [b4055]

113. Nucleoside-triphosphatase (ATP) (NTP1), EC 3.6.1.15, 3.6.1.3, 3.6.1.5
   ATP + H2O → ADP + H+ + Phosphate  (cytosol)
   Genes: hscC [b0650] or rsgA [b4161]

114. Nucleoside-triphosphatase (GTP) (NTP3), EC 3.6.1.15, 3.6.1.5, 3.6.5.1
   GTP + H2O → GDP + H+ + Phosphate  (cytosol)
   Genes: rsgA [b4161]

115. Nucleoside-triphosphatase (GTP) (periplasm) (NTP3pp), EC 3.6.1.15, 3.6.1.5, 3.6.5.1
   GTP + H2O → GDP + H+ + Phosphate  (periplasm)
   Genes: appA [b0980]

116. Nucleoside triphosphate pyrophosphorylase (gtp) (NTPP2), EC 3.6.1.-, 3.6.1.8, 3.6.1.9
   GTP + H2O → GMP + H+ + Diphosphate  (cytosol)
   Genes: mutT [b0099] or mazG [b2781]

117. Nucleoside triphosphate pyrophosphorylase (atp) (NTPP6), EC 3.6.1.8, 3.6.1.9
   ATP + H2O → AMP + H+ + Diphosphate  (cytosol)
   Genes: mazG [b2781]

118. Nucleoside triphosphate tripolyhydrolase (NTPTP2)
   GTP + H2O → Guanosine + Inorganic triphosphate  (cytosol)
   Genes: dgt [b0160]

119. Ribonucleoside-diphosphate reductase (ADP) (RNDR1), EC 1.17.4.1
   ADP + Reduced thioredoxin → DADP + H2O + Oxidized thioredoxin  (cytosol)
   Genes: ((nrdA [b2234] and nrdB [b2235]) and trxC [b2582]) or ((nrdA [b2234] and nrdB [b2235]) and trxA [b3781])

120. Deoxyadenylate kinase (DADK), EC 2.7.4.11, 2.7.4.13, 2.7.4.3
   ATP + DAMP ⇌ ADP + DADP  (cytosol)
   Genes: adk [b0474]

121. Nucleoside-diphosphate kinase (ATP:dADP) (NDPK8), EC 2.7.4.6
   ATP + DADP ⇌ ADP + DATP  (cytosol)
   Genes: adk [b0474] or ndk [b2518]

122. DATP amine hydrolysis (spontaneous) (DATPHs)
   DATP + H+ + H2O → DITP + Ammonium  (cytosol)
   Genes: none (spontaneous)

123. Nucleoside-triphosphatase (dITP) (NTP11)
   DITP + H2O → DIDP + H+ + Phosphate  (cytosol)
   Genes: yjjX [b4394]

124. Nucleoside triphosphate pyrophosphorylase (ditp) (NTPP10), EC 3.6.1.-, 3.6.1.66
   DITP + H2O → DIMP + H+ + Diphosphate  (cytosol)
   Genes: rdgB [b2954]

125. 5'-nucleotidase (dIMP) (NTD12)
   DIMP + H2O → Deoxyinosine + Phosphate  (cytosol)
   Genes: yfbR [b2291] or umpG [b2744]

126. Nucleoside triphosphate pyrophosphorylase (datp) (NTPP5), EC 3.6.1.19, 3.6.1.9
   DATP + H2O → DAMP + H+ + Diphosphate  (cytosol)
   Genes: mazG [b2781] or nudB [b1865]

127. 5'-nucleotidase (dAMP) (NTD6), EC 3.1.3.5, 3.1.3.89
   DAMP + H2O → Deoxyadenosine + Phosphate  (cytosol)
   Genes: yfbR [b2291] or umpG [b2744]

128. Deoxyadenosine deaminase (DADA), EC 3.5.4.4
   Deoxyadenosine + H+ + H2O → Deoxyinosine + Ammonium  (cytosol)
   Genes: add [b1623]

129. Ribonucleoside-diphosphate reductase (ADP) (glutaredoxin) (RNDR1b)
   ADP + Glutaredoxin (reduced) → DADP + Glutaredoxin (oxidized) + H2O  (cytosol)
   Genes: (grxB [b1064] and (nrdE [b2675] and nrdF [b2676])) or (grxC [b3610] and (nrdE [b2675] and nrdF [b2676])) or (grxD [b1654] and (nrdE [b2675] and nrdF [b2676])) or (grxA [b0849] and (nrdE [b2675] and nrdF [b2676]))

130. Ribonucleoside-diphosphate reductase (GDP) (RNDR2), EC 1.17.4.1
   GDP + Reduced thioredoxin → DGDP + H2O + Oxidized thioredoxin  (cytosol)
   Genes: ((nrdA [b2234] and nrdB [b2235]) and trxA [b3781]) or ((nrdA [b2234] and nrdB [b2235]) and trxC [b2582])

131. Deoxyguanylate kinase (dGMP:ATP) (DGK1), EC 2.7.4.12, 2.7.4.13, 2.7.4.8
   ATP + DGMP ⇌ ADP + DGDP  (cytosol)
   Genes: gmk [b3648]

132. Nucleoside-diphosphate kinase (ATP:dGDP) (NDPK5), EC 2.7.4.6
   ATP + DGDP ⇌ ADP + DGTP  (cytosol)
   Genes: adk [b0474] or ndk [b2518]

133. Nucleoside triphosphate pyrophosphorylase (dgtp) (NTPP1), EC 3.6.1.-, 3.6.1.19, 3.6.1.9
   DGTP + H2O → DGMP + H+ + Diphosphate  (cytosol)
   Genes: mutT [b0099] or mazG [b2781]

134. 5'-nucleotidase (dGMP) (NTD8), EC 3.1.3.5, 3.1.3.89
   DGMP + H2O → Deoxyguanosine + Phosphate  (cytosol)
   Genes: yfbR [b2291] or umpG [b2744]

135. Nucleoside triphosphate tripolyhydrolase (NTPTP1), EC 3.1.5.1
   DGTP + H2O → Deoxyguanosine + Inorganic triphosphate  (cytosol)
   Genes: dgt [b0160]

136. Ribonucleoside-diphosphate reductase (GDP) (glutaredoxin) (RNDR2b)
   GDP + Glutaredoxin (reduced) → DGDP + Glutaredoxin (oxidized) + H2O  (cytosol)
   Genes: (grxA [b0849] and (nrdE [b2675] and nrdF [b2676])) or (grxC [b3610] and (nrdE [b2675] and nrdF [b2676])) or (grxB [b1064] and (nrdE [b2675] and nrdF [b2676])) or (grxD [b1654] and (nrdE [b2675] and nrdF [b2676]))

137. Ribonucleoside-diphosphate reductase (UDP) (RNDR4), EC 1.17.4.1
   Reduced thioredoxin + UDP → DUDP + H2O + Oxidized thioredoxin  (cytosol)
   Genes: ((nrdA [b2234] and nrdB [b2235]) and trxA [b3781]) or ((nrdA [b2234] and nrdB [b2235]) and trxC [b2582])

138. Ribonucleoside-diphosphate reductase (UDP) (glutaredoxin) (RNDR4b)
   Glutaredoxin (reduced) + UDP → DUDP + Glutaredoxin (oxidized) + H2O  (cytosol)
   Genes: (grxA [b0849] and (nrdE [b2675] and nrdF [b2676])) or (grxB [b1064] and (nrdE [b2675] and nrdF [b2676])) or (grxC [b3610] and (nrdE [b2675] and nrdF [b2676])) or (grxD [b1654] and (nrdE [b2675] and nrdF [b2676]))

139. Ribonucleoside-triphosphate reductase (ATP) (flavodoxin) (RNTR1c2)
   ATP + 2 Flavodoxin reduced + 2 H+ → DATP + 2 Flavodoxin semi oxidized + H2O  (cytosol)
   Genes: (fldA [b0684] and fpr [b3924] and nrdD [b4238] and nrdG [b4237]) or (fldB [b2895] and fpr [b3924] and nrdD [b4238] and nrdG [b4237]) or (fldA [b0684] and nrdD [b4238]) or (fldB [b2895] and nrdD [b4238])

140. Ribonucleoside-triphosphate reductase (GTP) (flavodoxin) (RNTR2c2)
   2 Flavodoxin reduced + GTP + 2 H+ → DGTP + 2 Flavodoxin semi oxidized + H2O  (cytosol)
   Genes: (fldA [b0684] and fpr [b3924] and nrdD [b4238] and nrdG [b4237]) or (fldB [b2895] and fpr [b3924] and nrdD [b4238] and nrdG [b4237]) or (fldA [b0684] and nrdD [b4238]) or (fldB [b2895] and nrdD [b4238])